scoGEM: ethylmalonyl-CoA pathway
Organism: Streptomyces coelicolor A3(2)
1 reaction and 1 gene.
The model file names no subsystems; reactions are grouped by the subsystem or pathway that their identifiers have in BiGG, VMH, KEGG or MetaCyc, so a group may be only a fragment of its pathway.

1. (2S)-methylsuccinyl-CoA dehydrogenase, EC 1.3.8.12
   ETF-Oxidized + H+ + (2S)-methylsuccinyl-CoA -> 2-methylfumaryl-CoA + ETF-Reduced  (cytoplasm)
   Genes: SCO6469